One subsystem of Coprosoma_intestinipullorum_corn_gapFilled_adapted (ParkinsonLab/Chicken_microbiome), a genome-scale metabolic model of an organism or community that the file does not name: 3 reactions and 1 gene.

reaction | equation | compartment | EC | gene rule | PMID
3-oxoadipate:NAD+ oxidoreductase | H+ + NADH + Maleylacetate -> NAD + 3-Oxoadipate | cytosol | 1.3.1.32 | k141_269_15434_16861 | -
3-oxoadipate:NADP+ oxidoreductase | H+ + NADPH + Maleylacetate -> NADP + 3-Oxoadipate | cytosol | 1.3.1.32 | k141_269_15434_16861 | -
maleylacetate reductase | H+ + NADH + 5-Methylmaleylacetate -> NAD + 2-Methyl-3-oxoadipate | cytosol | 1.3.1.32 | k141_269_15434_16861 | -

Subsystem: resorcinol degradation